Path2Models BMID000000141187: Glycerophospholipid metabolism
Organism: Synechococcus sp. (strain CC9902)
12 reactions and 14 genes.
The model assigns no subsystems; reactions are grouped by the KEGG pathway of their KEGG reaction, so a group may be only a fragment of its pathway. Arrows are two-way because the pipeline did not curate directions.

reaction | equation | compartment | EC | gene rule | PMID
MNXR1099_i: CDP-diacylglycerol:sn-glycerol-3-phosphate 3-phosphatidyltransferase | H(+) + CMP + 3-(3-sn-phosphatidyl)-sn-glycerol 1-phosphate ⇌ a CDP-diacylglycerol + sn-glycerol 3-phosphate(2-) | intracellular | 2.7.8.5 | Syncc9902_0775 or MetaCyc_GJCI_787_MONOMER | -
MNXR5890_i: CTP:phosphatidate cytidyltransferase | H(+) + diphosphate(3-) + a CDP-diacylglycerol ⇌ H(+) + a 1,2-diacylglycerol-3-phosphate + CTP(3-) | intracellular | 2.7.7.41 | Syncc9902_1385 or MetaCyc_GJCI_1399_MONOMER | -
MNXR7806_i: acyl-CoA:1-acyl-sn-glycerol-3-phosphate 2-O-acyltransferase | a 1,2-diacylglycerol-3-phosphate + CoA ⇌ 1-acyl-sn-glycerol 3-phosphate + acyl-CoA | intracellular | 2.3.1.51 | Syncc9902_0304 or MetaCyc_GJCI_307_MONOMER | -
MNXR6027_i: acyl-CoA:sn-glycerol-3-phosphate 1-O-acyltransferase | CoA + 1-acyl-sn-glycerol 3-phosphate ⇌ acyl-CoA + sn-glycerol 3-phosphate(2-) | intracellular | 2.3.1.15 | Syncc9902_0307 or Syncc9902_0572 or MetaCyc_GJCI_310_MONOMER | -
MNXR55514_i: sn-Glycerol-3-phosphate:(acceptor) 2-oxidoreductase | H(+) + sn-glycerol 3-phosphate(2-) + FAD ⇌ H(+) + FADH2 + glycerone phosphate | intracellular | 1.1.5.3, 1.1.99.5 | Syncc9902_1836 | -
MNXR2438_i: sn-Glycerol-3-phosphate:NAD+ 2-oxidoreductase | H(+) + NADH(2-) + glycerone phosphate ⇌ sn-glycerol 3-phosphate(2-) + NAD(+) | intracellular | 1.1.1.261, 1.1.1.8, 1.1.1.94 | MetaCyc_GJCI_1857_MONOMER | -
MNXR56093_i: Phosphatidylglycerophosphate phosphohydrolase | H2O + 3-(3-sn-phosphatidyl)-sn-glycerol 1-phosphate ⇌ sn-glycerol 3-phosphate(2-) + phosphate | intracellular | 3.1.3.27 | - | -
MNXR2439_i: sn-Glycerol-3-phosphate:NADP+ 2-oxidoreductase | H(+) + NADPH + glycerone phosphate ⇌ NADP(+) + sn-glycerol 3-phosphate(2-) | intracellular | 1.1.1.261, 1.1.1.94 | MetaCyc_GJCI_1857_MONOMER | -
MNXR1417_i: ATP:1,2-diacylglycerol 3-phosphotransferase | H(+) + a 1,2-diacylglycerol-3-phosphate + ADP ⇌ ATP + 1,2-diacyl-sn-glycerol | intracellular | 2.7.1.107 | Syncc9902_2127 or MetaCyc_GJCI_2162_MONOMER | -
MNXR4097_i: 1,2-diacyl-sn-glycerol 3-phosphate phosphohydrolase | 1,2-diacyl-sn-glycerol + phosphate ⇌ a 1,2-diacylglycerol-3-phosphate + H2O | intracellular | 3.1.3.4, 3.1.3.81 | Syncc9902_2127 | -
MNXR61271_i: CTP:1,2-diacyl-sn-glycerol 3-phosphotransferase | H(+) + a 1,2-diacylglycerol-3-phosphate + CDP ⇌ 1,2-diacyl-sn-glycerol + CTP(3-) | intracellular | 2.7.1.174 | Syncc9902_2127 | -
MNXR57044_i: Geranylgeranyl diphosphate:sn-glyceryl phosphate geranylgeranyltransferase | diphosphate(3-) + sn-3-O-(geranylgeranyl)glycerol 1-phosphate(2-) ⇌ sn-glycerol 1-phosphate(2-) + Geranylgeranyl diphosphate | intracellular | 2.5.1.41 | MetaCyc_GJCI_1758_MONOMER | -